SRR9221899.asm1 (Gibbons-Lab/2021_microbiome_course_data): Aromatic Compound degradation
Organism: an organism or community that the file does not name
6 reactions and 3 genes.
The model file names no subsystems; reactions are grouped by the subsystem or pathway that their identifiers have in BiGG, VMH, KEGG or MetaCyc, so a group may be only a fragment of its pathway.

- Fumarate + Toluene <=> Benzylsuccinate in the cytosol. Benzylsuccinate synthase (EC 4.1.99.11), encoded by k79_92_40. Rhea 10416, 10417; KEGG R05598; MetaNetX MNXR96369.
- (Hydroxymethylphenyl)succinyl-CoA + NAD+ <=> H+ + NADH + O-Succinylbenzoyl-CoA in the cytosol. 2-[hydroxy(phenyl)methyl]-succinyl-CoA dehydrogenase, encoded by k79_116_55 and k79_20_54. MetaNetX MNXR100668.
- CoA + 4 H+ + O-Succinylbenzoyl-CoA <=> Benzoyl-CoA + Succinyl-CoA in the cytosol. Benzoylsuccinyl-CoA thiolase, no gene assigned. MetaNetX MNXR96324.
- 4-Hydroxybenzaldehyde + H2O + NAD+ <=> 4-Hydroxybenzoate + 2 H+ + NADH in the cytosol. 4-hydroxybenzaldehyde dehydrogenase (EC 1.2.1.28, 1.2.1.64), no gene assigned. Rhea 20305, 20306; KEGG R01293; MetaNetX MNXR105209.
- Benzaldehyde + H2O + NAD+ <=> Benzoate + 2 H+ + NADH in the cytosol. Benzaldehyde dehydrogenase (EC 1.2.1.28, 1.2.1.29), no gene assigned. Rhea 11840, 11841; KEGG R01419, R01486; MetaNetX MNXR96365.
- ATP + Benzoate + CoA + 4 H+ => AMP + Benzoyl-CoA + Diphosphate in the cytosol. Benzoate CoA ligase (EC 6.2.1.25), no gene assigned. Rhea 10132, 10133; KEGG R01422; MetaNetX MNXR96223.

Genes: k79_92_40, k79_116_55, k79_20_54